Cardiolipin Biosynthesis CL(11:0/12:0/14:0/17:0) (PW184732)

Organism: Homo sapiens
Category: Metabolic

Description
Cardiolipin (CL) is an important component of the inner mitochondrial membrane where it constitutes about 20% of the total lipid composition. It is essential for the optimal function of numerous enzymes that are involved in mitochondrial energy metabolism (Wikipedia). Cardiolipin biosynthesis occurs mainly in the mitochondria, but there also exists an alternative synthesis route for CDP-diacylglycerol that takes place in the endoplasmic reticulum. This second route may supplement this pathway. All membrane-localized enzymes are coloured dark green in the image. First, dihydroxyacetone phosphate (or glycerone phosphate) from glycolysis is used by the cytosolic enzyme glycerol-3-phosphate dehydrogenase [NAD(+)] to synthesize sn-glycerol 3-phosphate. Second, the mitochondrial outer membrane enzyme glycerol-3-phosphate acyltransferase esterifies an acyl-group to the sn-1 position of sn-glycerol 3-phosphate to form 1-acyl-sn-glycerol 3-phosphate (lysophosphatidic acid or LPA). Third, the enzyme 1-acyl-sn-glycerol-3-phosphate acyltransferase converts LPA into phosphatidic acid (PA or 1,2-diacyl-sn-glycerol 3-phosphate) by esterifying an acyl-group to the sn-2 position of the glycerol backbone. PA is then transferred to the inner mitochondrial membrane to continue cardiolipin synthesis. Fourth, magnesium-dependent phosphatidate cytidylyltransferase catalyzes the conversion of PA into CDP-diacylglycerol. Fifth, CDP-diacylglycerol--glycerol-3-phosphate 3-phosphatidyltransferase synthesizes phosphatidylglycerophosphate (PGP). Sixth, phosphatidylglycerophosphatase and protein-tyrosine phosphatase dephosphorylates PGP to form phosphatidylglycerol (PG). Last, cardiolipin synthase catalyzes the synthesis of cardiolipin by transferring a phosphatidyl group from a second CDP-diacylglycerol to PG. It requires a divalent metal cation cofactor.

Reactions among these elements
1. Dihydroxyacetone phosphate + NADH => Glycerol 3-phosphate + NAD; catalyst: Glycerol-3-phosphate dehydrogenase [NAD(+)], cytoplasmic (GPD1)

Proteins
Glycerol-3-phosphate dehydrogenase [NAD(+)], cytoplasmic (GPD1, P21695); 1-Acyl-sn-glycerol-3-phosphate acyltransferase epsilon (AGPAT5, Q9NUQ2); Phosphatidate cytidylyltransferase 2 (CDS2, O95674); CDP-diacylglycerol--glycerol-3-phosphate 3-phosphatidyltransferase, mitochondrial (PGS1, Q32NB8); Phosphatidylglycerophosphatase and protein-tyrosine phosphatase 1 (PTPMT1, Q8WUK0); Cardiolipin synthase (CRLS1, Q9UJA2); Glycerol-3-phosphate acyltransferase

Genes in the diagram
GPAM

Metabolites
Coenzyme A; Cytidine monophosphate; Cytidine triphosphate; Dihydroxyacetone phosphate; Glycerol 3-phosphate; Hydrogen Ion; Lauroyl-CoA; NAD; NADH; PG(16:0/16:0); Phosphate; Pyrophosphate; Undecanoyl-CoA; Water

References
PMID 16678169, PMID 21173190, PMID 22409430, PMID 18238778, PMID 16460752